De Novo Triacylglycerol Biosynthesis TG(18:1(11Z)/22:5(7Z,10Z,13Z,16Z,19Z)/20:4(5Z,8Z,11Z,14Z)) (SMP0154954)

Organism: Bos taurus
Category: Metabolite Pathway / Metabolic
Propagated by homology from SMP0022109

Description
A triglyceride (TG, triacylglycerol, TAG, or triacylglyceride) is an ester derived from glycerol and three fatty acids. Triglycerides are the main constituents of body fat in humans and other animals, as well as vegetable fat. They are also present in the blood to enable the bidirectional transference of adipose fat and blood glucose from the liver, and are a major component of human skin oils. (Wikipedia) De novo biosynthesis of triglycerides is also known as the phosphatidic acid pathway, and it is mainly associated with the liver and adipose tissue. All membrane-localized enzymes are coloured dark green in the image. First, dihydroxyacetone phosphate (or glycerone phosphate) from glycolysis is used by the cytosolic enzyme glycerol-3-phosphate dehydrogenase [NAD(+)] to synthesize sn-glycerol 3-phosphate. Second, the mitochondrial outer membrane enzyme glycerol-3-phosphate acyltransferase esterifies an acyl-group to the sn-1 position of sn-glycerol 3-phosphate to form 1-acyl-sn-glycerol 3-phosphate (lysophosphatidic acid or LPA). The next three steps are localized to the endoplasmic reticulum membrane. The enzyme 1-acyl-sn-glycerol-3-phosphate acyltransferase converts LPA into phosphatidic acid (1,2-diacyl-sn-glycerol 3-phosphate) by esterifying an acyl-group to the sn-2 position of the glycerol backbone. Next, magnesium-dependent phosphatidate phosphatase catalyzes the conversion of phosphatidic acid into diacylglycerol. Last, the enzyme diacylglycerol O-acyltransferase synthesizes triacylglycerol from diacylglycerol and a fatty acyl-CoA.

Proteins
Glycerol-3-phosphate dehydrogenase [NAD(+)], cytoplasmic (GPD1, Q5EA88)

Metabolites
Arachidonyl-CoA; cis-Vaccenoyl-CoA; Clupanodonoyl-CoA; Coenzyme A; DG(18:1(11Z)/22:5(7Z,10Z,13Z,16Z,19Z)/0:0); Dihydroxyacetone phosphate; Glycerol 3-phosphate; Hydrogen Ion; LysoPA(18:1(11Z)/0:0); NAD; NADH; PA(18:1(11Z)/22:5(7Z,10Z,13Z,16Z,19Z)); Phosphate; TG(18:1(11Z)/22:5(7Z,10Z,13Z,16Z,19Z)/20:4(5Z,8Z,11Z,14Z)); Water

Reactions among these elements
1. Dihydroxyacetone phosphate + NADH => Glycerol 3-phosphate + NAD; catalyst: Glycerol-3-phosphate dehydrogenase [NAD(+)], cytoplasmic (GPD1)
2. cis-Vaccenoyl-CoA + Glycerol 3-phosphate => Coenzyme A + LysoPA(18:1(11Z)/0:0); catalyst: Glycerol-3-phosphate acyltransferase (GNPAT), glycerol-3-phosphate acyltransferase
3. LysoPA(18:1(11Z)/0:0) + Clupanodonoyl-CoA => Coenzyme A + PA(18:1(11Z)/22:5(7Z,10Z,13Z,16Z,19Z)); catalyst: 1-Acyl-sn-glycerol-3-phosphate acyltransferase (AGPAT1)
4. PA(18:1(11Z)/22:5(7Z,10Z,13Z,16Z,19Z)) + Water => DG(18:1(11Z)/22:5(7Z,10Z,13Z,16Z,19Z)/0:0) + Phosphate; catalyst: Phosphatidate phosphatase
5. DG(18:1(11Z)/22:5(7Z,10Z,13Z,16Z,19Z)/0:0) + Arachidonyl-CoA => TG(18:1(11Z)/22:5(7Z,10Z,13Z,16Z,19Z)/20:4(5Z,8Z,11Z,14Z)) + Coenzyme A; catalyst: Diacylglycerol O-acyltransferase

References
PMID 16305752, PMID 16276094, PMID 11860120, PMID 19393038, PMID 11827942, PMID 12077321